GCA_030284685.1 (dienerlab/2026_strain_course): 5'-deoxyadenosine degradation II
Organism: an organism or community that the file does not name
4 reactions and 1 gene.

1. S-Adenosyl-L-homocysteine homocysteinylribohydrolase, EC 3.2.2.9
   H2O + S-Adenosyl-homocysteine <=> Adenine + S-Ribosylhomocysteine  (cytosol)
   Genes: JASUZV010000008_1_36
   KEGG R00194; MetaNetX MNXR95625

2. Methylthioadenosine methylthioribohydrolase, EC 3.2.2.9
   H2O + 5-Methylthioadenosine <=> Adenine + 5-Methylthio-D-ribose  (cytosol)
   Genes: JASUZV010000008_1_36
   KEGG R01401; MetaNetX MNXR101744

3. 5'-deoxyadenosine nuclosidase, EC 3.2.2.9
   H2O + 5'-Deoxyadenosine <=> Adenine + 5'-deoxyribose  (cytosol)
   Genes: JASUZV010000008_1_36
   MetaNetX MNXR95069

4. 5'-deoxyadenosine nuclosidase, EC 3.2.2.9
   H2O + 5'-Deoxyadenosine <=> Adenine + 5-Deoxy-D-ribose  (cytosol)
   Genes: JASUZV010000008_1_36
   MetaNetX MNXR95069